Aminosugar metabolism in Acinetobacter baumannii IS 143
Subsystem of AGORA2 Acinetobacter baumannii IS 143, a genome-scale metabolic model of Acinetobacter baumannii IS 143, version 2.01. It holds 7 reactions and 7 genes.

1. Glutamine-Fructose-6-Phosphate Transaminase (GF6PTA), EC 2.6.1.16
   D-Fructose 6-phosphate + L-glutamine => D-Glucosamine 6-phosphate + L-glutamate  (cytosol)
   Genes: 903911.3.2072.peg
   MetaNetX MNXR100107

2. UDP-N-Acetylglucosamine Diphosphorylase (UAGDP), EC 2.7.7.23
   N-Acetyl-D-glucosamine 1-phosphate + H+ + UTP => Diphosphate + UDP-N-acetyl-alpha-D-glucosamine(2-)  (cytosol)
   Genes: 903911.3.2071_5_4.peg
   MetaNetX MNXR105033

3. UDP-N-acetylglucosamine 2-epimerase (UAG2E), EC 5.1.3.14
   UDP-N-acetyl-alpha-D-glucosamine(2-) <=> UDP-N-acetyl-D-mannosamine  (cytosol)
   Genes: ACINIS143_RS23310
   MetaNetX MNXR55976

4. UDP-N-acetyl-D-glucosamine 2-epimerase (Hydrolysis) (UAG2EMA), EC 3.2.1.183, 5.1.3.14, 5.1.3.7
   H2O + UDP-N-acetyl-alpha-D-glucosamine(2-) <=> N-acetyl-D-mannosamine + H+ + UDP  (cytosol)
   Genes: ACINIS143_RS23310
   KEGG R00414; MetaNetX MNXR105025

5. UDP-N-Acetylglucosamine 4-Epimerase (UAG4E), EC 5.1.3.7
   UDP-N-acetyl-alpha-D-glucosamine(2-) <=> UDP-N-acetyl-D-galactosamine(2-)  (cytosol)
   Genes: ACINIS143_RS09365 or ACINIS143_RS21045
   MetaNetX MNXR55978

6. UDP-N-acetylglucosamine acyltransferase (UAGAAT), EC 2.3.1.129
   (R)-3-Hydroxytetradecanoyl-[acyl-carrier protein] + UDP-N-acetyl-alpha-D-glucosamine(2-) <=> acyl carrier protein + UDP-3-O-(3-hydroxytetradecanoyl)-N-acetylglucosamine  (cytosol)
   Genes: ACINIS143_RS09485
   MetaNetX MNXR38095

7. UDP-N-acetylglucosamine 1-carboxyvinyltransferase (EC 2.5.1.7) (UAGCVT_r)
   Phosphoenolpyruvate + UDP-N-acetyl-alpha-D-glucosamine(2-) <=> phosphate + UDP-N-acetyl-3-O-(1-carboxyvinyl)-D-glucosamine  (cytosol)
   Genes: ACINIS143_RS12965
   MetaNetX MNXR55980